Pyrimidine metabolism in Clavibacter michiganensis subsp. sepedonicus (strain ATCC 33113 / JCM 9667)
Subsystem of Path2Models BMID000000140457, a genome-scale metabolic model of Clavibacter michiganensis subsp. sepedonicus (strain ATCC 33113 / JCM 9667). It holds 46 reactions and 42 genes.
The model assigns no subsystems; reactions are grouped by the KEGG pathway of their KEGG reaction, so a group may be only a fragment of its pathway. Arrows are two-way because the pipeline did not curate directions.

1. ATP:UMP phosphotransferase (MNXR56029_i), EC 2.7.4.14, 2.7.4.22, 2.7.4.25, 2.7.4.4
   UDP + ADP <=> ATP + UMP(2-)  (intracellular)
   Genes: pyrH or cmk

2. UMP:diphosphate phospho-alpha-D-ribosyltransferase (MNXR56037_i), EC 2.4.2.9
   uracil + 5-phosphoribosyl diphosphate <=> diphosphate(3-) + UMP(2-)  (intracellular)
   Genes: pyrR or upp

3. Orotidine-5'-phosphate:diphosphate phospho-alpha-D-ribosyl-transferase (MNXR55810_i), EC 2.4.2.10
   orotate + 5-phosphoribosyl diphosphate <=> diphosphate(3-) + orotidine 5'-phosphate(3-)  (intracellular)
   Genes: pyrE

4. orotidine-5'-phosphate carboxy-lyase (UMP-forming) (MNXR3967_i), EC 4.1.1.23
   H(+) + orotidine 5'-phosphate(3-) <=> CO(2) + UMP(2-)  (intracellular)
   Genes: pyrF

5. Uridine 5'-monophosphate phosphohydrolase (MNXR3875_i), EC 3.1.3.1, 3.1.3.2, 3.1.3.25, 3.1.3.31, 3.1.3.5, 3.1.4.16
   H2O + UMP(2-) <=> uridine + phosphate  (intracellular)
   Genes: CMS_RS07165

6. Cytidine aminohydrolase (MNXR1374_i), EC 3.5.4.5
   H(+) + H2O + cytidine <=> NH4(+) + uridine  (intracellular)
   Genes: CMS_RS01095 or CMS_RS14095

7. CTP aminohydrolase (MNXR1476_i), EC 3.5.4.13
   H(+) + H2O + CTP(3-) <=> UTP (3-) + NH4(+)  (intracellular)
   Genes: dcd

8. UTP:ammonia ligase (ADP-forming) (MNXR1317_i), EC 6.3.4.2
   2 H(+) + CTP(3-) + ADP + phosphate <=> UTP (3-) + NH4(+) + ATP  (intracellular)
   Genes: CMS_RS06190

9. dCTP aminohydrolase (MNXR1475_i), EC 3.5.4.13, 3.5.4.14
   H(+) + H2O + dCTP(3-) <=> NH4(+) + dUTP(3-)  (intracellular)
   Genes: dcd

10. dUTP nucleotidohydrolase (MNXR1816_i), EC 3.6.1.19, 3.6.1.23
   H2O + dUTP(3-) <=> H(+) + diphosphate(3-) + dUMP  (intracellular)
   Genes: dut or rdgB or CMS_RS12120

11. 5,10-methylenetetrahydrofolate,NADPH:dUMP C-methyltransferase (MNXR16754_i), EC 2.1.1.148
   H(+) + (6R)-5,10-methylenetetrahydrofolate + dUMP + NADPH <=> dTMP + NADP(+) + (6S)-5,6,7,8-tetrahydrofolate  (intracellular)
   Genes: thyX

12. ATP:dTMP phosphotransferase (MNXR55303_i), EC 2.7.4.12, 2.7.4.9
   dTDP + ADP <=> dTMP + ATP  (intracellular)
   Genes: tmk

13. Thymidylate 5'-phosphohydrolase (MNXR3878_i), EC 3.1.3.35, 3.1.3.5
   H2O + dTMP <=> thymidine + phosphate  (intracellular)
   Genes: CMS_RS07165

14. ATP:thymidine 5'-phosphotransferase (MNXR5091_i), EC 2.7.1.21
   H(+) + dTMP + ADP <=> ATP + thymidine  (intracellular)
   Genes: CMS_RS00840

15. thymidine:phosphate deoxy-alpha-D-ribosyltransferase (MNXR5093_i), EC 2.4.2.2, 2.4.2.4
   thymidine + phosphate <=> thymine + 2-deoxy-alpha-D-ribose 1-phosphate(2-)  (intracellular)
   Genes: CMS_RS14090

16. deoxyuridine:orthophosphate 2-deoxy-D-ribosyltransferase (MNXR1813_i), EC 2.4.2.1, 2.4.2.2, 2.4.2.23, 2.4.2.4
   2'-deoxyuridine + phosphate <=> uracil + 2-deoxy-alpha-D-ribose 1-phosphate(2-)  (intracellular)
   Genes: CMS_RS03035 or CMS_RS14090

17. NADPH:oxidized-thioredoxin oxidoreductase (MNXR5117_i), EC 1.6.4.5, 1.8.1.9
   H(+) + thioredoxin disulfide + NADPH <=> thioredoxin + NADP(+)  (intracellular)
   Genes: trxB

18. 2'-Deoxyuridine 5'-diphosphate:oxidized-thioredoxin 2'-oxidoreductase (MNXR55892_i), EC 1.17.4.1
   thioredoxin + UDP <=> thioredoxin disulfide + H2O + dUDP  (intracellular)
   Genes: CMS_RS11705 or CMS_RS11710

19. ATP:dUDP phosphotransferase (MNXR55763_i), EC 2.7.4.6
   H(+) + ATP + dUDP <=> dUTP(3-) + ADP  (intracellular)
   Genes: ndk

20. ATP:dUMP phosphotransferase (MNXR56041_i), EC 2.7.4.14, 2.7.4.22, 2.7.4.25, 2.7.4.4, 2.7.4.9, 2.7.4.-
   dUDP + ADP <=> dUMP + ATP  (intracellular)
   Genes: tmk

21. ATP:deoxyuridine 5'-phosphotransferase (MNXR1812_i), EC 2.7.1.21, 2.7.1.76
   H(+) + dUMP + ADP <=> ATP + 2'-deoxyuridine  (intracellular)
   Genes: CMS_RS00840

22. Deoxycytidine aminohydrolase (MNXR1478_i), EC 3.5.4.14, 3.5.4.5
   H(+) + H2O + 2'-deoxycytidine <=> NH4(+) + 2'-deoxyuridine  (intracellular)
   Genes: CMS_RS01095 or CMS_RS14095

23. 2'-Deoxycytidine diphosphate:oxidized-thioredoxin 2'-oxidoreductase (MNXR55890_i), EC 1.17.4.1
   thioredoxin + CDP <=> thioredoxin disulfide + H2O + dCDP  (intracellular)
   Genes: CMS_RS11705 or CMS_RS11710

24. ATP:dCDP phosphotransferase (MNXR55764_i), EC 2.7.4.6
   H(+) + ATP + dCDP <=> dCTP(3-) + ADP  (intracellular)
   Genes: ndk

25. Deoxycytidine triphosphate:DNA deoxynucleotidyltransferase (DNA-directed) (MNXR14584_i), EC 2.7.7.7
   diphosphate(3-) + DNA <=> dCTP(3-) + DNA  (intracellular)
   Genes: dnaN or CMS_RS00805 or CMS_RS00960 or dnaE or CMS_RS07925 or holA or CMS_RS09685 or polA or CMS_RS11880

26. deoxythymidine triphosphate:DNA deoxynucleotidyltransferase (DNA-directed) (MNXR14585_i), EC 2.7.7.7
   diphosphate(3-) + DNA <=> dTTP(3-) + DNA  (intracellular)
   Genes: dnaN or CMS_RS00805 or CMS_RS00960 or dnaE or CMS_RS07925 or holA or CMS_RS09685 or polA or CMS_RS11880

27. ATP:dTDP phosphotransferase (MNXR55761_i), EC 2.7.4.6
   H(+) + dTDP + ATP <=> dTTP(3-) + ADP  (intracellular)
   Genes: ndk

28. ATP:dCMP phosphotransferase (MNXR55188_i), EC 2.7.4.14, 2.7.4.25, 2.7.4.-
   dCDP + ADP <=> dCMP(2-) + ATP  (intracellular)
   Genes: cmk

29. 2'-Deoxycytidine 5'-monophosphate phosphohydrolase (MNXR3876_i), EC 3.1.3.-, 3.1.3.5
   H2O + dCMP(2-) <=> 2'-deoxycytidine + phosphate  (intracellular)
   Genes: CMS_RS07165

30. dCDP nucleotidohydrolase (MNXR55753_i), EC 3.6.1.12, 3.6.1.15, 3.6.1.19, 3.6.1.6, 3.6.1.9
   H2O + dCDP <=> H(+) + dCMP(2-) + phosphate  (intracellular)
   Genes: cmk

31. UTP:RNA uridylyltransferase (MNXR59158_i), EC 2.7.7.48, 2.7.7.52, 2.7.7.6
   diphosphate(3-) + A 3'-phosphopolynucleotide <=> UTP (3-) + A 3'-phosphopolynucleotide  (intracellular)
   Genes: rpoB or CMS_RS01350 or CMS_RS01580 or rpoZ

32. polyribonucleotide:phosphate uridylyltransferase (MNXR59153_i), EC 2.7.7.8
   UDP + A 3'-phosphopolynucleotide <=> A 3'-phosphopolynucleotide + phosphate  (intracellular)
   Genes: CMS_RS05860

33. CTP:RNA cytidylyltransferase (DNA-directed) (MNXR59157_i), EC 2.7.7.48, 2.7.7.6
   A 3'-phosphopolynucleotide + CTP(3-) <=> diphosphate(3-) + A 3'-phosphopolynucleotide  (intracellular)
   Genes: rpoB or CMS_RS01350 or CMS_RS01580 or rpoZ

34. polyribonucleotide:phosphate cytidylyltransferase (MNXR59155_i), EC 2.7.7.8
   CDP + A 3'-phosphopolynucleotide <=> A 3'-phosphopolynucleotide + phosphate  (intracellular)
   Genes: CMS_RS05860

35. Uridine triphosphate pyrophosphohydrolase (MNXR3903_i), EC 3.1.3.31, 3.1.4.1, 3.6.1.19, 3.6.1.23, 3.6.1.8, 3.6.1.9
   H(+) + diphosphate(3-) + UMP(2-) <=> UTP (3-) + H2O  (intracellular)
   Genes: rdgB or CMS_RS12120

36. ATP:UDP phosphotransferase (MNXR55759_i), EC 2.7.4.6
   H(+) + UDP + ATP <=> UTP (3-) + ADP  (intracellular)
   Genes: ndk

37. UTP:L-glutamine amido-ligase (ADP-forming) (MNXR32700_i), EC 6.3.4.2
   2 H(+) + CTP(3-) + ADP + L-glutamate + phosphate <=> UTP (3-) + H2O + ATP + L-glutamine zwitterion  (intracellular)
   Genes: CMS_RS06190

38. hydrogen-carbonate:L-glutamine amido-ligase (ADP-forming, carbamate-phosphorylating) (MNXR33037_i), EC 6.3.5.5
   H2O + 2 ATP + L-glutamine zwitterion + bicarbonate <=> 2 H(+) + carbamoyl phosphate(2-) + 2 ADP + L-glutamate + phosphate  (intracellular)
   Genes: carB or carA

39. carbamoyl-phosphate:L-aspartate carbamoyltransferase (MNXR856_i), EC 2.1.3.2
   H(+) + N-carbamoyl-L-aspartate(2-) + phosphate <=> carbamoyl phosphate(2-) + L-aspartate(1-)  (intracellular)
   Genes: CMS_RS10055

40. (S)-dihydroorotate:fumarate oxidoreductase (MNXR9364_i), EC 1.3.98.1
   orotate + succinate(2-) <=> (S)-dihydroorotate + fumarate(2-)  (intracellular)
   Genes: CMS_RS06855

41. (S)-dihydroorotate amidohydrolase (MNXR1576_i), EC 3.5.2.3
   H2O + (S)-dihydroorotate <=> H(+) + N-carbamoyl-L-aspartate(2-)  (intracellular)
   Genes: CMS_RS10050

42. (S)-dihydroorotate:quinone oxidoreductase (MNXR59294_i), EC 1.3.5.2
   orotate + a quinol <=> a quinone + (S)-dihydroorotate  (intracellular)
   Genes: CMS_RS06855

43. (S)-dihydroorotate:NAD+ oxidoreductase (MNXR5700_i), EC 1.3.1.14, 1.3.3.2, 1.3.99.11
   H(+) + NADH(2-) + orotate <=> (S)-dihydroorotate + NAD(+)  (intracellular)
   Genes: CMS_RS06855

44. ATP:CDP phosphotransferase (MNXR55760_i), EC 2.7.4.3, 2.7.4.6
   H(+) + CDP + ATP <=> CTP(3-) + ADP  (intracellular)
   Genes: ndk

45. ATP:CMP phosphotransferase (MNXR55182_i), EC 2.7.4.14, 2.7.4.25, 2.7.4.3
   CDP + ADP <=> ATP + CMP  (intracellular)
   Genes: cmk

46. Cytidine-5'-monophosphate phosphohydrolase (MNXR3877_i), EC 3.1.3.1, 3.1.3.2, 3.1.3.5
   H2O + CMP <=> cytidine + phosphate  (intracellular)
   Genes: CMS_RS07165

Genes: CMS_RS11705, CMS_RS11710, pyrH, cmk, thyX, carB, carA, CMS_RS10055, CMS_RS10050, CMS_RS06855, pyrE, CMS_RS05860, rpoB, CMS_RS01350, CMS_RS01580, rpoZ, ndk, dcd, CMS_RS06190, pyrR, upp, CMS_RS07165, CMS_RS01095, CMS_RS14095, trxB, dnaN, CMS_RS00805, CMS_RS00960, dnaE, CMS_RS07925, holA, CMS_RS09685, polA, CMS_RS11880, dut, rdgB, CMS_RS12120, tmk, CMS_RS00840, CMS_RS03035, CMS_RS14090, pyrF